AGORA2 Staphylococcus epidermidis NIH04003: Nucleotide salvage pathway
Organism: Staphylococcus epidermidis NIH04003
4 reactions and 5 genes.

- Adenine + 5-Phospho-alpha-D-ribose 1-diphosphate => AMP + Diphosphate in the cytosol. Adenine Phosphoribosyltransferase (EC 2.4.2.7, 2.4.2.8), encoded by HMPREF1387_RS06635 or EQW00_RS06090 [WP_001832698.1].
- Guanine + 5-Phospho-alpha-D-ribose 1-diphosphate => GMP + Diphosphate in the cytosol. Guanine Phosphoribosyltransferase (EC 2.4.2.22, 2.4.2.7, 2.4.2.8), encoded by HMPREF1387_RS00215 or hpt [WP_001832216.1].
- Hypoxanthine + 5-Phospho-alpha-D-ribose 1-diphosphate => IMP + Diphosphate in the cytosol. Hypoxanthine Phosphoribosyltransferase (Hypoxanthine) (EC 2.4.2.8), encoded by hpt [WP_001832216.1] or HMPREF1387_RS00215.
- 5-Phospho-alpha-D-ribose 1-diphosphate + uracil => Diphosphate + UMP in the cytosol. uracil phosphoribosyltransferase (EC 2.4.2.9), encoded by HMPREF1387_RS08710 and HMPREF1387_RS08710.

Genes: HMPREF1387_RS06635, EQW00_RS06090, HMPREF1387_RS00215, hpt, HMPREF1387_RS08710